Pathway: Ribosome - Aurantimicrobium sp. INA4
KEGG pathway aut03010
Organism: Aurantimicrobium sp. INA4 (Prokaryotes > Bacteria > Actinomycetota > Aurantimicrobium)
The steps and any description are KEGG's general ones. This genome's genes are matched to them by orthology.
Only part of this genome's gene assignments is listed here.
Class: Genetic Information Processing > Translation

Genes:
- rplA (AINA4_13360): large subunit ribosomal protein L1 [K02863]
- rplJ (AINA4_13290): large subunit ribosomal protein L10 [K02864]
- rplK (AINA4_13370): large subunit ribosomal protein L11 [K02867]
- rplN (AINA4_01850): large subunit ribosomal protein L14 [K02874]
- AINA4_01930: hypothetical protein [K02876]
- rplP (AINA4_01820): large subunit ribosomal protein L16 [K02878]
- rplR (AINA4_01900): large subunit ribosomal protein L18 [K02881]
- rplT (AINA4_06150): large subunit ribosomal protein L20 [K02887]
- rplU (AINA4_06970): large subunit ribosomal protein L21 [K02888]
- rplV (AINA4_01800): large subunit ribosomal protein L22 [K02890]
- rplW (AINA4_01770): large subunit ribosomal protein L23 [K02892]
- rplX (AINA4_01860): large subunit ribosomal protein L24 [K02895]
- rplY (AINA4_03490): large subunit ribosomal protein L25 [K02897]
- rpmA (AINA4_06980): large subunit ribosomal protein L27 [K02899]
- rpmB (AINA4_00520): large subunit ribosomal protein L28 [K02902]
- rplC (AINA4_01750): large subunit ribosomal protein L3 [K02906]
- rpmD (AINA4_01920): large subunit ribosomal protein L30 [K02907]
- rpmE2 (AINA4_07380): large subunit ribosomal protein L31 [K02909]
- rpmG (AINA4_00530): large subunit ribosomal protein L33 [K02913]
- rpmH (AINA4_15330): large subunit ribosomal protein L34 [K02914]
- rpmI (AINA4_06140): large subunit ribosomal protein L35 [K02916]
- rplE (AINA4_01870): large subunit ribosomal protein L5 [K02931]
- rplL (AINA4_13280): large subunit ribosomal protein L7/L12 [K02935]
- rplI (AINA4_15150): large subunit ribosomal protein L9 [K02939]
- rpsA (AINA4_07840): small subunit ribosomal protein S1 [K02945]
- rpsK (AINA4_01990): small subunit ribosomal protein S11 [K02948]
- rpsL (AINA4_01660): small subunit ribosomal protein S12 [K02950]
- rpsM (AINA4_01980): small subunit ribosomal protein S13 [K02952]
- rpsN (AINA4_00540): small subunit ribosomal protein S14 [K02954]
- rpsO (AINA4_05340): small subunit ribosomal protein S15 [K02956]
- rpsQ (AINA4_01840): small subunit ribosomal protein S17 [K02961]
- rpsS (AINA4_01790): small subunit ribosomal protein S19 [K02965]
- rpsC (AINA4_01810): small subunit ribosomal protein S3 [K02982]
- rpsD (AINA4_08280): small subunit ribosomal protein S4 [K02986]
- rpsE (AINA4_01910): small subunit ribosomal protein S5 [K02988]
- rspG (AINA4_01670): small subunit ribosomal protein S7 [K02992]
- rpsH (AINA4_01880): small subunit ribosomal protein S8 [K02994]
- rpsI (AINA4_02040): small subunit ribosomal protein S9 [K02996]
